Valine, leucine and isoleucine biosynthesis in Pseudoflavonifractor capillosus (metagenomic species pangenome msp_1584)
Subsystem of Gut microbiome atlas model msp_1584, a genome-scale metabolic model of Pseudoflavonifractor capillosus (metagenomic species pangenome msp_1584). It holds 11 reactions.
The model file names no subsystems; reactions are grouped by the subsystem or pathway that their identifiers have in BiGG, VMH, KEGG or MetaCyc, so a group may be only a fragment of its pathway.

1. 3-Carboxy-3-hydroxy-4-methylpentanoate 3-methyl-2-oxobutanoate-lyase, EC 2.3.3.13, 4.1.3.12
   H2O + Acetyl-CoA + 3-Methyl-2-oxobutanoate -> CoA + H+ + 2-Isopropylmalate  (cytosol)

2. 2-Isopropylmalate hydro-lyase, EC 4.2.1.33
   2-Isopropylmalate <-> H2O + 2-Isopropylmaleate  (cytosol)

3. 3-Isopropylmalate hydro-lyase, EC 4.2.1.33
   3-Isopropylmalate <-> H2O + 2-Isopropylmaleate  (cytosol)

4. (R)-2,3-Dihydroxy-3-methylbutanoate:NADP+ oxidoreductase, EC 1.1.1.86
   NADPH + H+ + 2-Oxo-3-hydroxyisovalerate -> NADP + 2,3-Dihydroxy-isovalerate  (cytosol)

5. rxn05109, EC 2.3.3.-, 2.3.1.182
   H2O + Pyruvate + Acetyl-CoA -> CoA + H+ + D-Citramalate  (cytosol)

6. (R)-2-Methylmalate hydro-lyase, EC 4.2.1.35
   D-Citramalate <-> H2O + Citraconate  (cytosol)

7. rxn02751
   H2O + Citraconate <-> D-erythro-3-Methylmalate  (cytosol)

8. 2-aceto-2-hydroxybutanoate synthase, EC 4.1.3.18
   Pyruvate + H+ + 2-Oxobutyrate -> CO2 + 2-Aceto-2-hydroxybutanoate  (cytosol)

9. (S)-2-Aceto-2-hydroxybutanoate:NADP+ oxidoreductase (isomerizing), EC 1.1.1.86, 5.4.99.3
   2-Aceto-2-hydroxybutanoate <-> (R)-3-Hydroxy-3-methyl-2-oxopentanoate  (cytosol)

10. (R)-2,3-Dihydroxy-3-methylpentanoate:NADP+ oxidoreductase, EC 1.1.1.86
   NADPH + H+ + (R)-3-Hydroxy-3-methyl-2-oxopentanoate -> NADP + 2,3-Dihydroxy-3-methylvalerate  (cytosol)

11. (R)-2,3-Dihydroxy-3-methylpentanoate hydro-lyase, EC 4.2.1.9
   2,3-Dihydroxy-3-methylvalerate -> H2O + 3MOP  (cytosol)